Pathway: Lipoic acid metabolism - Chlamydia psittaci WS/RT/E30
KEGG pathway cpst00785
Organism: Chlamydia psittaci WS/RT/E30 (Prokaryotes > Bacteria > Chlamydiota > Chlamydia)
Projected from a reference pathway through KEGG orthologs, so not all of it need apply to this organism.
Class: Metabolism > Metabolism of cofactors and vitamins

Pyruvate oxidation, pyruvate => acetyl-CoA (module M00307, complete in this genome)
(1) Pyruvate + Thiamin diphosphate => 2-(alpha-Hydroxyethyl)thiamine diphosphate. Pyruvate + Thiamin diphosphate <=> 2-(alpha-Hydroxyethyl)thiamine diphosphate + CO2 (R00014, EC 1.2.4.1). Catalysed by pyruvate dehydrogenase E1 component subunit alpha: pdhA (B601_0524); pyruvate dehydrogenase E1 component subunit beta: pdhB (B601_0523).
(2) 2-(alpha-Hydroxyethyl)thiamine diphosphate + Enzyme N6-(lipoyl)lysine <=> [Dihydrolipoyllysine-residue acetyltransferase] S-acetyldihydrolipoyllysine + Thiamin diphosphate (R03270, EC 1.2.4.1). Catalysed by pyruvate dehydrogenase E1 component subunit alpha: pdhA; pyruvate dehydrogenase E1 component subunit beta: pdhB.
(3) [Dihydrolipoyllysine-residue acetyltransferase] S-acetyldihydrolipoyllysine => Acetyl-CoA + Enzyme N6-(dihydrolipoyl)lysine. Acetyl-CoA + Enzyme N6-(dihydrolipoyl)lysine <=> CoA + [Dihydrolipoyllysine-residue acetyltransferase] S-acetyldihydrolipoyllysine (R02569, EC 2.3.1.12). Catalysed by pyruvate dehydrogenase E2 component (dihydrolipoyllysine-residue acetyltransferase): B601_0522.
Alternative to steps 1-3: Pyruvate => Acetyl-CoA. Pyruvate + CoA + NAD+ <=> Acetyl-CoA + CO2 + NADH + H+ (R00209, EC 1.2.1.104). Catalysed by pyruvate dehydrogenase E1 component subunit alpha: pdhA; pyruvate dehydrogenase E1 component subunit beta: pdhB; dihydrolipoyl dehydrogenase: lpdA (B601_1006); pyruvate dehydrogenase E2 component (dihydrolipoyllysine-residue acetyltransferase): B601_0522.
(4) Enzyme N6-(dihydrolipoyl)lysine <=> Enzyme N6-(lipoyl)lysine. Enzyme N6-(dihydrolipoyl)lysine + NAD+ <=> Enzyme N6-(lipoyl)lysine + NADH + H+ (R07618, EC 1.8.1.4). Catalysed by dihydrolipoyl dehydrogenase: lpdA.

Lipoic acid biosynthesis, plants and bacteria, octanoyl-ACP => dihydrolipoyl-E2/H (module M00881, partly present)
(1) Octanoyl-[acp] => [Lipoyl-carrier protein E2]-N6-octanoyl-L-lysine. Reaction R12427. No gene is listed for this step.
(2) [Lipoyl-carrier protein E2]-N6-octanoyl-L-lysine => Enzyme N6-(dihydrolipoyl)lysine. [Lipoyl-carrier protein E2]-N6-octanoyl-L-lysine + [Fe-S] cluster scaffold protein carrying a [4Fe-4S]2+ cluster + 2 S-Adenosyl-L-methionine + 2 Reduced [2Fe-2S] ferredoxin + 8 H+ <=> Enzyme N6-(dihydrolipoyl)lysine + [Fe-S] cluster scaffold protein + 2 Hydrogen sulfide + 4 Fe2+ + 2 L-Methionine + 2 5'-Deoxyadenosine + 2 Oxidized [2Fe-2S] ferredoxin (R12423, EC 2.8.1.8). Catalysed by lipoyl synthase: lipA (B601_1007).
(3) From the substrate of step 1: Octanoyl-[acp] => [Glycine cleavage system H]-N6-octanoyl-L-lysine. Reaction R12428. No gene is listed for this step.
(4) [Glycine cleavage system H]-N6-octanoyl-L-lysine => Dihydrolipoylprotein. [Glycine cleavage system H]-N6-octanoyl-L-lysine + [Fe-S] cluster scaffold protein carrying a [4Fe-4S]2+ cluster + 2 S-Adenosyl-L-methionine + 2 Reduced [2Fe-2S] ferredoxin + 8 H+ <=> Dihydrolipoylprotein + [Fe-S] cluster scaffold protein + 2 Hydrogen sulfide + 4 Fe2+ + 2 L-Methionine + 2 5'-Deoxyadenosine + 2 Oxidized [2Fe-2S] ferredoxin (R12424, EC 2.8.1.8). Catalysed by lipoyl synthase: lipA.

Further reactions
Dihydrolipoylprotein <=> Lipoylprotein. Dihydrolipoylprotein + NAD+ <=> Lipoylprotein + NADH + H+ (R03815, EC 1.8.1.4). Catalysed by dihydrolipoyl dehydrogenase: lpdA.
2-Oxoglutarate + Thiamin diphosphate => 3-Carboxy-1-hydroxypropyl-ThPP. 2-Oxoglutarate + Thiamin diphosphate <=> 3-Carboxy-1-hydroxypropyl-ThPP + CO2 (R00621, EC 1.2.4.2). Catalysed by 2-oxoglutarate dehydrogenase E1 component: sucA (B601_0461).
3-Carboxy-1-hydroxypropyl-ThPP + Enzyme N6-(lipoyl)lysine <=> [Dihydrolipoyllysine-residue succinyltransferase] S-succinyldihydrolipoyllysine + Thiamin diphosphate (R03316, EC 1.2.4.2). Catalysed by 2-oxoglutarate dehydrogenase E1 component: sucA.
Links Thiamin diphosphate + 3-Methyl-2-oxobutanoic acid and 2-Methyl-1-hydroxypropyl-ThPP. 3-Methyl-2-oxobutanoic acid + Thiamin diphosphate <=> 2-Methyl-1-hydroxypropyl-ThPP + CO2 (R07599, EC 1.2.4.4). Catalysed by 2-oxoisovalerate dehydrogenase E1 component: B601_0358.
Links 2-Methyl-1-hydroxypropyl-ThPP + Enzyme N6-(lipoyl)lysine and Thiamin diphosphate + [Dihydrolipoyllysine-residue (2-methylpropanoyl)transferase] S-(2-methylpropanoyl)dihydrolipoyllysine. 2-Methyl-1-hydroxypropyl-ThPP + Enzyme N6-(lipoyl)lysine <=> [Dihydrolipoyllysine-residue (2-methylpropanoyl)transferase] S-(2-methylpropanoyl)dihydrolipoyllysine + Thiamin diphosphate (R07600, EC 1.2.4.4). Catalysed by 2-oxoisovalerate dehydrogenase E1 component: B601_0358.
Links Thiamin diphosphate + 4-Methyl-2-oxopentanoate and 3-Methyl-1-hydroxybutyl-ThPP. 4-Methyl-2-oxopentanoate + Thiamin diphosphate <=> 3-Methyl-1-hydroxybutyl-ThPP + CO2 (R07601, EC 1.2.4.4). Catalysed by 2-oxoisovalerate dehydrogenase E1 component: B601_0358.
Links 3-Methyl-1-hydroxybutyl-ThPP + Enzyme N6-(lipoyl)lysine and Thiamin diphosphate + [Dihydrolipoyllysine-residue (2-methylpropanoyl)transferase] S-(3-methylbutanoyl)dihydrolipoyllysine. 3-Methyl-1-hydroxybutyl-ThPP + Enzyme N6-(lipoyl)lysine <=> [Dihydrolipoyllysine-residue (2-methylpropanoyl)transferase] S-(3-methylbutanoyl)dihydrolipoyllysine + Thiamin diphosphate (R07602, EC 1.2.4.4). Catalysed by 2-oxoisovalerate dehydrogenase E1 component: B601_0358.
Links Thiamin diphosphate + (S)-3-Methyl-2-oxopentanoic acid and 2-Methyl-1-hydroxybutyl-ThPP. (S)-3-Methyl-2-oxopentanoic acid + Thiamin diphosphate <=> 2-Methyl-1-hydroxybutyl-ThPP + CO2 (R07603, EC 1.2.4.4). Catalysed by 2-oxoisovalerate dehydrogenase E1 component: B601_0358.
Links 2-Methyl-1-hydroxybutyl-ThPP + Enzyme N6-(lipoyl)lysine and Thiamin diphosphate + [Dihydrolipoyllysine-residue (2-methylpropanoyl)transferase] S-(2-methylbutanoyl)dihydrolipoyllysine. 2-Methyl-1-hydroxybutyl-ThPP + Enzyme N6-(lipoyl)lysine <=> [Dihydrolipoyllysine-residue (2-methylpropanoyl)transferase] S-(2-methylbutanoyl)dihydrolipoyllysine + Thiamin diphosphate (R07604, EC 1.2.4.4). Catalysed by 2-oxoisovalerate dehydrogenase E1 component: B601_0358.
[Dihydrolipoyllysine-residue succinyltransferase] S-glutaryldihydrolipoyllysine => Enzyme N6-(dihydrolipoyl)lysine + Glutaryl-CoA. Glutaryl-CoA + Enzyme N6-(dihydrolipoyl)lysine <=> CoA + [Dihydrolipoyllysine-residue succinyltransferase] S-glutaryldihydrolipoyllysine (R02571, EC 2.3.1.61). Catalysed by 2-oxoglutarate dehydrogenase E2 component (dihydrolipoamide succinyltransferase): B601_0245, sucB (B601_0462).
[Dihydrolipoyllysine-residue succinyltransferase] S-succinyldihydrolipoyllysine => Succinyl-CoA + Enzyme N6-(dihydrolipoyl)lysine. Succinyl-CoA + Enzyme N6-(dihydrolipoyl)lysine <=> CoA + [Dihydrolipoyllysine-residue succinyltransferase] S-succinyldihydrolipoyllysine (R02570, EC 2.3.1.61). Catalysed by 2-oxoglutarate dehydrogenase E2 component (dihydrolipoamide succinyltransferase): B601_0245, sucB.
(R)-Lipoate => Lipoyl-AMP. ATP + (R)-Lipoate <=> Diphosphate + Lipoyl-AMP (R07770, EC 6.3.1.20). Catalysed by lipoate---protein ligase: B601_0137, B601_0388.
Octanoic acid => [Lipoyl-carrier protein E2]-N6-octanoyl-L-lysine. ATP + Octanoic acid + Lipoyl-carrier protein E2 <=> [Lipoyl-carrier protein E2]-N6-octanoyl-L-lysine + AMP + Diphosphate (R12429, EC 6.3.1.20). Catalysed by lipoate---protein ligase: B601_0137, B601_0388.
(R)-Lipoate => Lipoylprotein. ATP + (R)-Lipoate + Glycine cleavage system H <=> Lipoylprotein + AMP + Diphosphate (R12433, EC 6.3.1.20). Catalysed by lipoate---protein ligase: B601_0137, B601_0388.
Dihydrolipoate => Dihydrolipoyl-AMP. ATP + Dihydrolipoate <=> Dihydrolipoyl-AMP + Diphosphate (R12434). Catalysed by lipoate---protein ligase: B601_0137, B601_0388.
(R)-Lipoate => Enzyme N6-(lipoyl)lysine. ATP + (R)-Lipoate + Lipoyl-carrier protein E2 <=> Enzyme N6-(lipoyl)lysine + AMP + Diphosphate (R12449, EC 6.3.1.20). Catalysed by lipoate---protein ligase: B601_0137, B601_0388.

Other genes on the map
gcvH (B601_0392): glycine cleavage system H protein [K02437]

Compounds on the reference map, across all species
CO2; Ammonia; Pyruvate; Acetyl-CoA; 2-Oxoglutarate; Glycine; Thiamin diphosphate; Succinyl-CoA; Tetrahydrofolate; 3-Methyl-2-oxobutanoic acid; 5,10-Methylenetetrahydrofolate; 4-Methyl-2-oxopentanoate; 2-Oxoadipate; Glutaryl-CoA; 2-Methylpropanoyl-CoA; (S)-3-Methyl-2-oxopentanoic acid; [Protein]-S8-aminomethyldihydrolipoyllysine; Octanoyl-CoA; Lipoylprotein; Dihydrolipoate; 3-Methylbutanoyl-CoA; Dihydrolipoylprotein; 2-(alpha-Hydroxyethyl)thiamine diphosphate; 3-Carboxy-1-hydroxypropyl-ThPP; Octanoyl-[acp]; [Dihydrolipoyllysine-residue succinyltransferase] S-glutaryldihydrolipoyllysine; Octanoic acid; Enzyme N6-(lipoyl)lysine; Enzyme N6-(dihydrolipoyl)lysine; 3-Methyl-1-hydroxybutyl-ThPP; [Dihydrolipoyllysine-residue (2-methylpropanoyl)transferase] S-(3-methylbutanoyl)dihydrolipoyllysine; 2-Methyl-1-hydroxypropyl-ThPP; [Dihydrolipoyllysine-residue (2-methylpropanoyl)transferase] S-(2-methylpropanoyl)dihydrolipoyllysine; 2-Methyl-1-hydroxybutyl-ThPP; [Dihydrolipoyllysine-residue (2-methylpropanoyl)transferase] S-(2-methylbutanoyl)dihydrolipoyllysine; (S)-2-Methylbutanoyl-CoA; Lipoyl-AMP; (R)-Lipoate; [Dihydrolipoyllysine-residue succinyltransferase] S-succinyldihydrolipoyllysine; [Dihydrolipoyllysine-residue acetyltransferase] S-acetyldihydrolipoyllysine; [Glycine cleavage system H]-N6-octanoyl-L-lysine; [Lipoyl-carrier protein E2]-N6-octanoyl-L-lysine; Dihydrolipoyl-AMP; 4-Carboxy-1-hydroxybutyryl-ThPP

Modules complete in this genome
Pyruvate oxidation, pyruvate => acetyl-CoA (M00307)

Related pathways
Citrate cycle (TCA cycle); Fatty acid biosynthesis; Glycine, serine and threonine metabolism; Valine, leucine and isoleucine degradation; Lysine degradation; Pyruvate metabolism
